Path2Models BMID000000141983: Sulfur metabolism
Organism: Shewanella sp. (strain MR-7)
13 reactions and 22 genes.
The model assigns no subsystems; reactions are grouped by the KEGG pathway of their KEGG reaction, so a group may be only a fragment of its pathway. Arrows are two-way because the pipeline did not curate directions.

1. O3-acetyl-L-serine:hydrogen-sulfide 2-amino-2-carboxyethyltransferase (MNXR30965_i), EC 2.5.1.47, 2.5.1.49, 2.5.1.65, 4.2.99.8
   acetate + L-cysteine zwitterion ⇌ O-acetyl-L-serine zwitterion + hydrogen sulfide  (intracellular)
   Genes: Shewmr7_1567 or Shewmr7_3091 or MetaCyc_GHW6_1636_MONOMER or MetaCyc_GHW6_3216_MONOMER

2. acetyl-CoA:L-serine O-acetyltransferase (MNXR4808_i), EC 2.3.1.30
   CoA + O-acetyl-L-serine zwitterion ⇌ acetyl-CoA(4-) + L-serine  (intracellular)
   Genes: Shewmr7_1817 or MetaCyc_GHW6_1903_MONOMER

3. O4-succinyl-L-homoserine:hydrogen sulfide S-(3-amino-3-carboxypropyl)transferase (MNXR32404_i), EC 2.5.1.-, 2.5.1.48, 4.2.99.9
   O-succinyl-L-homoserinate(1-) + hydrogen sulfide ⇌ homocysteine zwitterion + succinate(2-)  (intracellular)
   Genes: Shewmr7_0512

4. hydrogen-sulfide:NADP+ oxidoreductase (MNXR32737_i), EC 1.8.1.2, 1.8.2.2
   3 H2O + 3 NADP(+) + hydrogen sulfide ⇌ 3 H(+) + 3 NADPH + HSO(3)(-)  (intracellular)
   Genes: Shewmr7_0892 or Shewmr7_0893 or MetaCyc_GHW6_921_MONOMER or MetaCyc_GHW6_922_MONOMER

5. adenosine 3',5'-bisphosphate,sulfite:oxidized-thioredoxin oxidoreductase (3'-phosphoadenosine-5'-phosphosulfate -forming) (MNXR4102_i), EC 1.8.4.8
   H(+) + thioredoxin disulfide + adenosine 3',5'-bisphosphate + HSO(3)(-) ⇌ thioredoxin + 3'-phosphoadenosine-5'-phosphosulfate  (intracellular)
   Genes: Shewmr7_0894 or MetaCyc_GHW6_923_MONOMER

6. ATP:adenylylsulfate 3'-phosphotransferase (MNXR513_i), EC 2.7.1.25
   H(+) + 3'-phosphoadenosine-5'-phosphosulfate + ADP ⇌ adenosine 5'-phosphosulfate + ATP  (intracellular)
   Genes: Shewmr7_0903 or Shewmr7_0165 or Shewmr7_2684 or MetaCyc_GHW6_932_MONOMER

7. ATP:sulfate adenylyltransferase (MNXR4764_i), EC 2.7.7.4
   H(+) + ATP + sulfate ⇌ diphosphate(3-) + adenosine 5'-phosphosulfate  (intracellular)
   Genes: Shewmr7_0900 or Shewmr7_0901 or MetaCyc_GHW6_929_MONOMER or MetaCyc_GHW6_930_MONOMER

8. 3'-Phospho-5'-adenylyl sulfate 3'-phosphohydrolase (MNXR966_i), EC 3.1.3.7
   H2O + 3'-phosphoadenosine-5'-phosphosulfate ⇌ adenosine 5'-phosphosulfate + phosphate  (intracellular)
   Genes: Shewmr7_0165 or Shewmr7_2684 or Shewmr7_0903

9. ADP:sulfate adenylyltransferase (MNXR4859_i), EC 2.7.7.5
   H(+) + sulfate + ADP ⇌ adenosine 5'-phosphosulfate + phosphate  (intracellular)
   Genes: Shewmr7_0900 or Shewmr7_0901

10. Adenylylsulfate sulfohydrolase (MNXR5457_i), EC 3.6.2.1
   H2O + adenosine 5'-phosphosulfate ⇌ 2 H(+) + AMP + sulfate  (intracellular)
   Genes: Shewmr7_0900 or Shewmr7_0901

11. Hydrogen-sulfide:ferredoxin oxidoreductase (MNXR56739_i), EC 1.8.7.1
   8 H(+) + 3 reduced ferredoxin + HSO(3)(-) ⇌ 3 oxidized ferredoxin + 3 H2O + hydrogen sulfide  (intracellular)
   Genes: Shewmr7_0892 or Shewmr7_0893

12. hydrogen-sulfide:acceptor oxidoreductase (MNXR56720_i), EC 1.8.99.1
   3 H2O + hydrogen sulfide + an oxidized electron acceptor ⇌ 6 H(+) + AH2 + HSO(3)(-)  (intracellular)
   Genes: Shewmr7_0892 or Shewmr7_0893

13. Succinyl-CoA:L-homoserine O-succinyltransferase (MNXR3051_i), EC 2.3.1.46
   CoA + O-succinyl-L-homoserinate(1-) ⇌ L-homoserine zwitterion + succinyl-CoA(5-)  (intracellular)
   Genes: Shewmr7_2665